Pathway: Metabolic pathways - Caminibacter pacificus (part 2 of 5)
KEGG pathway cpaf01100
Organism: Caminibacter pacificus (Prokaryotes > Bacteria > Campylobacterota > Caminibacter)
The steps and any description are KEGG's general ones. This genome's genes are matched to them by orthology.

UDP-MurNAc biosynthesis, Fru-6P => UDP-MurNAc (module M00995, complete in this genome):
Step 4: N-Acetyl-alpha-D-glucosamine 1-phosphate <=> UDP-N-acetyl-alpha-D-glucosamine. UTP + N-Acetyl-alpha-D-glucosamine 1-phosphate <=> Diphosphate + UDP-N-acetyl-alpha-D-glucosamine (R00416, EC 2.7.7.23). Catalysed by bifunctional UDP-N-acetylglucosamine pyrophosphorylase / glucosamine-1-phosphate N-acetyltransferase: glmU.
Step 5: UDP-N-acetyl-alpha-D-glucosamine <=> UDP-N-acetyl-3-(1-carboxyvinyl)-D-glucosamine. Phosphoenolpyruvate + UDP-N-acetyl-alpha-D-glucosamine <=> UDP-N-acetyl-3-(1-carboxyvinyl)-D-glucosamine + Orthophosphate (R00660, EC 2.5.1.7). Catalysed by UDP-N-acetylglucosamine 1-carboxyvinyltransferase: murA (C6V80_05430).
Step 6: UDP-N-acetyl-3-(1-carboxyvinyl)-D-glucosamine <=> UDP-N-acetylmuramate. UDP-N-acetylmuramate + NAD+ <=> UDP-N-acetyl-3-(1-carboxyvinyl)-D-glucosamine + NADH + H+ (R03191, EC 1.3.1.98). Catalysed by UDP-N-acetylmuramate dehydrogenase: C6V80_01665. Alternatively: UDP-N-acetylmuramate + NADP+ <=> UDP-N-acetyl-3-(1-carboxyvinyl)-D-glucosamine + NADPH + H+ (R03192, EC 1.3.1.98). Catalysed by UDP-N-acetylmuramate dehydrogenase: C6V80_01665.

Tryptophan biosynthesis, chorismate => tryptophan (module M00023, complete in this genome):
Step 1: Chorismate <=> Anthranilate. Chorismate + Ammonia <=> Anthranilate + Pyruvate + H2O (R00985, EC 4.1.3.27). Catalysed by anthranilate synthase component I: C6V80_05445; anthranilate synthase component II: C6V80_03380. Alternatively: Chorismate + L-Glutamine <=> Anthranilate + Pyruvate + L-Glutamate (R00986, EC 4.1.3.27). Catalysed by anthranilate synthase component I: C6V80_05445; anthranilate synthase component II: C6V80_03380.
Step 2: Anthranilate <=> N-(5-Phospho-D-ribosyl)anthranilate. N-(5-Phospho-D-ribosyl)anthranilate + Diphosphate <=> Anthranilate + 5-Phospho-alpha-D-ribose 1-diphosphate (R01073, EC 2.4.2.18). Catalysed by anthranilate phosphoribosyltransferase: trpD (C6V80_05250).
Step 3: N-(5-Phospho-D-ribosyl)anthranilate <=> 1-(2-Carboxyphenylamino)-1-deoxy-D-ribulose 5-phosphate (R03509, EC 5.3.1.24). Catalysed by phosphoribosylanthranilate isomerase: C6V80_01420.
Step 4: 1-(2-Carboxyphenylamino)-1-deoxy-D-ribulose 5-phosphate <=> Indoleglycerol phosphate. 1-(2-Carboxyphenylamino)-1-deoxy-D-ribulose 5-phosphate <=> Indoleglycerol phosphate + CO2 + H2O (R03508, EC 4.1.1.48). Catalysed by indole-3-glycerol phosphate synthase: trpC (C6V80_04285).
Step 5: Indoleglycerol phosphate <=> L-Tryptophan. L-Serine + Indoleglycerol phosphate <=> L-Tryptophan + D-Glyceraldehyde 3-phosphate + H2O (R02722, EC 4.2.1.20). Catalysed by tryptophan synthase alpha chain: trpA (C6V80_06125); tryptophan synthase beta chain: trpB (C6V80_05370).

Citrate cycle, second carbon oxidation, 2-oxoglutarate => oxaloacetate (module M00011, complete in this genome):
Step 1: 2-Oxoglutarate + Enzyme N6-(lipoyl)lysine => [Dihydrolipoyllysine-residue succinyltransferase] S-succinyldihydrolipoyllysine. Reaction R00621 then R03316 or R01700. No gene is listed for this step.
Step 2: [Dihydrolipoyllysine-residue succinyltransferase] S-succinyldihydrolipoyllysine => Succinyl-CoA + Enzyme N6-(dihydrolipoyl)lysine. Reaction R02570. No gene is listed for this step.
Step 3: Enzyme N6-(dihydrolipoyl)lysine <=> Enzyme N6-(lipoyl)lysine. Enzyme N6-(dihydrolipoyl)lysine + NAD+ <=> Enzyme N6-(lipoyl)lysine + NADH + H+ (R07618, EC 1.8.1.4). Catalysed by dihydrolipoyl dehydrogenase: C6V80_04560.
  Alternative to steps 1-2: 2-Oxoglutarate <=> Succinyl-CoA. 2 Reduced ferredoxin + Succinyl-CoA + CO2 + 2 H+ <=> 2 Oxidized ferredoxin + 2-Oxoglutarate + CoA (R01197, EC 1.2.7.11, 1.2.7.3). Catalysed by 2-oxoglutarate/2-oxoacid ferredoxin oxidoreductase subunit alpha: C6V80_04235; 2-oxoglutarate/2-oxoacid ferredoxin oxidoreductase subunit beta: C6V80_04240; 2-oxoglutarate ferredoxin oxidoreductase subunit delta: C6V80_04230; 2-oxoglutarate ferredoxin oxidoreductase subunit gamma: oorC (C6V80_04245).
Step 4: Succinyl-CoA <=> Succinate. ATP + Succinate + CoA <=> ADP + Orthophosphate + Succinyl-CoA (R00405, EC 6.2.1.5). Catalysed by succinyl-CoA synthetase alpha subunit: sucD (C6V80_04225); succinyl-CoA synthetase beta subunit: sucC (C6V80_04220).
Step 5: Succinate <=> Fumarate. Quinone + Succinate <=> Hydroquinone + Fumarate (R02164, EC 1.3.5.1). Catalysed by succinate dehydrogenase flavoprotein subunit: C6V80_03035, C6V80_06030; succinate dehydrogenase iron-sulfur subunit: C6V80_03060, sdhB (C6V80_06025); succinate dehydrogenase cytochrome b subunit: C6V80_03050, C6V80_06020.
Step 6: Fumarate <=> (S)-Malate. (S)-Malate <=> Fumarate + H2O (R01082, EC 4.2.1.2). Catalysed by fumarate hydratase subunit alpha: C6V80_04210; fumarate hydratase subunit beta: C6V80_04215.
Step 7: (S)-Malate <=> Oxaloacetate. (S)-Malate + NAD+ <=> Oxaloacetate + NADH + H+ (R00342, EC 1.1.1.37). Catalysed by malate dehydrogenase: mdh (C6V80_04205).

Threonine biosynthesis, aspartate => homoserine => threonine (module M00018, complete in this genome):
Step 1: L-Aspartate <=> 4-Phospho-L-aspartate. Reaction R00480 (C6V80_04310), as in step 1 of module M00016.
Step 2: 4-Phospho-L-aspartate <=> L-Aspartate 4-semialdehyde. Reaction R02291 (C6V80_03615), as in step 2 of module M00016.
Step 3: L-Aspartate 4-semialdehyde <=> L-Homoserine. L-Homoserine + NAD+ <=> L-Aspartate 4-semialdehyde + NADH + H+ (R01773, EC 1.1.1.3). Catalysed by homoserine dehydrogenase: C6V80_07470. Alternatively: L-Homoserine + NADP+ <=> L-Aspartate 4-semialdehyde + NADPH + H+ (R01775, EC 1.1.1.3). Catalysed by homoserine dehydrogenase: C6V80_07470.
Step 4: L-Homoserine <=> O-Phospho-L-homoserine. ATP + L-Homoserine <=> ADP + O-Phospho-L-homoserine (R01771, EC 2.7.1.39). Catalysed by homoserine kinase: C6V80_01780.
Step 5: O-Phospho-L-homoserine <=> L-Threonine. O-Phospho-L-homoserine + H2O <=> L-Threonine + Orthophosphate (R01466, EC 4.2.3.1). Catalysed by threonine synthase: C6V80_07420.

Ornithine biosynthesis, glutamate => ornithine (module M00028, complete in this genome):
Step 1: L-Glutamate <=> N-Acetyl-L-glutamate. Acetyl-CoA + L-Glutamate <=> CoA + N-Acetyl-L-glutamate (R00259, EC 2.3.1.1). Catalysed by amino-acid N-acetyltransferase: C6V80_04495; glutamate N-acetyltransferase / amino-acid N-acetyltransferase: argJ (C6V80_00840).
Step 2: N-Acetyl-L-glutamate <=> N-Acetyl-L-glutamate 5-phosphate. ATP + N-Acetyl-L-glutamate <=> ADP + N-Acetyl-L-glutamate 5-phosphate (R02649, EC 2.7.2.8). Catalysed by acetylglutamate kinase: argB (C6V80_04675).
Step 3: N-Acetyl-L-glutamate 5-phosphate <=> N-Acetyl-L-glutamate 5-semialdehyde. N-Acetyl-L-glutamate 5-semialdehyde + Orthophosphate + NADP+ <=> N-Acetyl-L-glutamate 5-phosphate + NADPH + H+ (R03443, EC 1.2.1.38). Catalysed by N-acetyl-gamma-glutamyl-phosphate reductase: C6V80_06310.
Step 4: N-Acetyl-L-glutamate 5-semialdehyde <=> N-Acetylornithine. N-Acetylornithine + 2-Oxoglutarate <=> N-Acetyl-L-glutamate 5-semialdehyde + L-Glutamate (R02283, EC 2.6.1.11). Catalysed by acetylornithine/N-succinyldiaminopimelate aminotransferase: C6V80_03025.
Step 5: N-Acetylornithine <=> L-Ornithine. N-Acetylornithine + L-Glutamate <=> L-Ornithine + N-Acetyl-L-glutamate (R02282, EC 2.3.1.35). Catalysed by glutamate N-acetyltransferase / amino-acid N-acetyltransferase: argJ.

Guanine ribonucleotide biosynthesis, IMP => GDP,GTP (module M00050, complete in this genome):
Step 1: IMP <=> Xanthosine 5'-phosphate. IMP + NAD+ + H2O <=> Xanthosine 5'-phosphate + NADH + H+ (R01130, EC 1.1.1.205). Catalysed by IMP dehydrogenase: guaB (C6V80_03325).
Step 2: Xanthosine 5'-phosphate <=> GMP. ATP + Xanthosine 5'-phosphate + Ammonia <=> AMP + Diphosphate + GMP (R01230, EC 6.3.5.2). Catalysed by GMP synthase (glutamine-hydrolysing): guaA (C6V80_04955). Alternatively: ATP + Xanthosine 5'-phosphate + L-Glutamine + H2O <=> AMP + Diphosphate + GMP + L-Glutamate (R01231, EC 6.3.5.2). Catalysed by GMP synthase (glutamine-hydrolysing): guaA.
Step 3: GMP <=> GDP. ATP + GMP <=> ADP + GDP (R00332, EC 2.7.4.8). Catalysed by guanylate kinase: C6V80_07525.
Step 4: GDP <=> GTP. ATP + GDP <=> ADP + GTP (R00330, EC 2.7.4.6). Catalysed by nucleoside-diphosphate kinase: C6V80_02135.

Pyrimidine ribonucleotide biosynthesis, UMP => UDP/UTP,CDP/CTP (module M00052, complete in this genome):
Step 1: UMP <=> UDP. ATP + UMP <=> ADP + UDP (R00158, EC 2.7.4.22). Catalysed by uridylate kinase: C6V80_02345.
Step 2: UDP <=> UTP. ATP + UDP <=> ADP + UTP (R00156, EC 2.7.4.6). Catalysed by nucleoside-diphosphate kinase: C6V80_02135.
Step 3: UTP <=> CTP. ATP + UTP + Ammonia <=> ADP + Orthophosphate + CTP (R00571, EC 6.3.4.2). Catalysed by CTP synthase: C6V80_01575. Alternatively: ATP + UTP + L-Glutamine + H2O <=> ADP + Orthophosphate + CTP + L-Glutamate (R00573, EC 6.3.4.2). Catalysed by CTP synthase: C6V80_01575.
Step 4: CTP <=> CDP. ATP + CDP <=> ADP + CTP (R00570, EC 2.7.4.6). Catalysed by nucleoside-diphosphate kinase: C6V80_02135.

NAD biosynthesis, aspartate => quinolinate => NAD (module M00115, complete in this genome):
Step 1: L-Aspartate <=> Iminoaspartate. L-Aspartate + Oxygen <=> Iminoaspartate + Hydrogen peroxide (R00481, EC 1.4.3.16). Catalysed by L-aspartate oxidase: nadB (C6V80_04945).
Step 2: Iminoaspartate <=> Quinolinate. Quinolinate + 2 H2O + Orthophosphate <=> Iminoaspartate + Glycerone phosphate (R04292, EC 2.5.1.72). Catalysed by quinolinate synthase: nadA (C6V80_08080).
Step 3: Quinolinate <=> Nicotinate D-ribonucleotide. Nicotinate D-ribonucleotide + Diphosphate + CO2 <=> Quinolinate + 5-Phospho-alpha-D-ribose 1-diphosphate (R03348, EC 2.4.2.19). Catalysed by nicotinate-nucleotide pyrophosphorylase (carboxylating): C6V80_08085.
Step 4: Nicotinate D-ribonucleotide <=> Deamino-NAD+. ATP + Nicotinate D-ribonucleotide <=> Diphosphate + Deamino-NAD+ (R03005, EC 2.7.7.1, 2.7.7.18). Catalysed by nicotinate-nucleotide adenylyltransferase: nadD (C6V80_07505); bifunctional NMN adenylyltransferase/nudix hydrolase: C6V80_01180.
Step 5: Deamino-NAD+ <=> NAD+. ATP + Deamino-NAD+ + Ammonia <=> AMP + Diphosphate + NAD+ (R00189, EC 6.3.1.5). Catalysed by NAD+ synthase: C6V80_07065.

Pantothenate biosynthesis, valine/L-aspartate => pantothenate (module M00119, complete in this genome):
Step 1: L-Valine <=> 3-Methyl-2-oxobutanoic acid. Reaction R01214 (C6V80_00990), as in step 5 of module M00019.
Step 2: 3-Methyl-2-oxobutanoic acid <=> 2-Dehydropantoate. 5,10-Methylenetetrahydrofolate + 3-Methyl-2-oxobutanoic acid + H2O <=> Tetrahydrofolate + 2-Dehydropantoate (R01226, EC 2.1.2.11). Catalysed by 3-methyl-2-oxobutanoate hydroxymethyltransferase: panB (C6V80_06120).
Step 3: 2-Dehydropantoate <=> (R)-Pantoate. (R)-Pantoate + NADP+ <=> 2-Dehydropantoate + NADPH + H+ (R02472, EC 1.1.1.169). Catalysed by 2-dehydropantoate 2-reductase: C6V80_02875.
Step 4: New starting compound: L-Aspartate <=> beta-Alanine. L-Aspartate <=> beta-Alanine + CO2 (R00489, EC 4.1.1.11). Catalysed by aspartate 1-decarboxylase: C6V80_08815.
Step 5: (R)-Pantoate + beta-Alanine <=> Pantothenate. ATP + (R)-Pantoate + beta-Alanine <=> AMP + Diphosphate + Pantothenate (R02473, EC 6.3.2.1). Catalysed by pantoate--beta-alanine ligase: C6V80_02075.

Pentose phosphate pathway, non-oxidative phase, fructose-6P => ribose-5P (module M00007, complete in this genome):
Step 1: D-Fructose 6-phosphate + D-Glyceraldehyde 3-phosphate <=> D-Erythrose 4-phosphate + D-Xylulose 5-phosphate (R01067, EC 2.2.1.1). Catalysed by transketolase: tkt (C6V80_08785).
Step 2: D-Erythrose 4-phosphate + D-Fructose 6-phosphate <=> Sedoheptulose 7-phosphate + D-Glyceraldehyde 3-phosphate. Sedoheptulose 7-phosphate + D-Glyceraldehyde 3-phosphate <=> D-Erythrose 4-phosphate + D-Fructose 6-phosphate (R08575, EC 2.2.1.2). Catalysed by transaldolase: C6V80_03110.
Step 3: Sedoheptulose 7-phosphate + D-Glyceraldehyde 3-phosphate <=> D-Ribose 5-phosphate + D-Xylulose 5-phosphate (R01641, EC 2.2.1.1). Catalysed by transketolase: tkt.
Step 4: D-Xylulose 5-phosphate <=> D-Ribulose 5-phosphate. D-Ribulose 5-phosphate <=> D-Xylulose 5-phosphate (R01529, EC 5.1.3.1). Catalysed by ribulose-phosphate 3-epimerase: rpe (C6V80_01415).
Step 5: D-Ribulose 5-phosphate <=> D-Ribose 5-phosphate. D-Ribose 5-phosphate <=> D-Ribulose 5-phosphate (R01056, EC 5.3.1.6). Catalysed by ribose 5-phosphate isomerase B: rpiB (C6V80_04430).

Coenzyme A biosynthesis, pantothenate => CoA (module M00120, complete in this genome):
Step 1: Pantothenate <=> D-4'-Phosphopantothenate. ATP + Pantothenate <=> ADP + D-4'-Phosphopantothenate (R03018, EC 2.7.1.33). Catalysed by type III pantothenate kinase: C6V80_07035.
Step 2: D-4'-Phosphopantothenate <=> (R)-4'-Phosphopantothenoyl-L-cysteine. CTP + D-4'-Phosphopantothenate + L-Cysteine <=> CMP + Diphosphate + (R)-4'-Phosphopantothenoyl-L-cysteine (R04231, EC 6.3.2.5). Catalysed by phosphopantothenoylcysteine decarboxylase / phosphopantothenate---cysteine ligase: coaBC (C6V80_02845).
Step 3: (R)-4'-Phosphopantothenoyl-L-cysteine <=> Pantetheine 4'-phosphate. (R)-4'-Phosphopantothenoyl-L-cysteine <=> Pantetheine 4'-phosphate + CO2 (R03269, EC 4.1.1.36). Catalysed by phosphopantothenoylcysteine decarboxylase / phosphopantothenate---cysteine ligase: coaBC.
Step 4: Pantetheine 4'-phosphate <=> Dephospho-CoA. ATP + Pantetheine 4'-phosphate <=> Diphosphate + Dephospho-CoA (R03035, EC 2.7.7.3). Catalysed by pantetheine-phosphate adenylyltransferase: coaD (C6V80_05905).
Step 5: Dephospho-CoA <=> CoA. ATP + Dephospho-CoA <=> ADP + CoA (R00130, EC 2.7.1.24). Catalysed by dephospho-CoA kinase: C6V80_00110.

Biotin biosynthesis, pimeloyl-ACP/CoA => biotin (module M00123, complete in this genome):
Step 1: Pimeloyl-[acyl-carrier protein] <=> 8-Amino-7-oxononanoate. Pimeloyl-[acyl-carrier protein] + L-Alanine <=> 8-Amino-7-oxononanoate + Acyl-carrier protein + CO2 (R10124, EC 2.3.1.47). Catalysed by 8-amino-7-oxononanoate synthase: C6V80_00570.
Step 2: New starting compound: Pimeloyl-CoA <=> 8-Amino-7-oxononanoate. Pimeloyl-CoA + L-Alanine <=> 8-Amino-7-oxononanoate + CoA + CO2 (R03210, EC 2.3.1.47). Catalysed by 8-amino-7-oxononanoate synthase: C6V80_00570.
Step 3: 8-Amino-7-oxononanoate <=> 7,8-Diaminononanoate. S-Adenosyl-L-methionine + 8-Amino-7-oxononanoate <=> S-Adenosyl-4-methylthio-2-oxobutanoate + 7,8-Diaminononanoate (R03231, EC 2.6.1.62). Catalysed by adenosylmethionine---8-amino-7-oxononanoate aminotransferase: C6V80_05080.
Step 4: 7,8-Diaminononanoate <=> Dethiobiotin. ATP + 7,8-Diaminononanoate + CO2 <=> ADP + Orthophosphate + Dethiobiotin (R03182, EC 6.3.3.3). Catalysed by dethiobiotin synthetase: bioD (C6V80_01020).
Step 5: Dethiobiotin <=> Biotin. Dethiobiotin + Sulfur donor + 2 S-Adenosyl-L-methionine + 2 e- + 2 H+ <=> Biotin + 2 L-Methionine + 2 5'-Deoxyadenosine (R01078, EC 2.8.1.6). Catalysed by biotin synthase: C6V80_00530.

Molybdenum cofactor biosynthesis, GTP => molybdenum cofactor (module M00880, complete in this genome):
Step 1: GTP <=> (8S)-3',8-Cyclo-7,8-dihydroguanosine 5'-triphosphate. GTP + S-Adenosyl-L-methionine + Reduced acceptor <=> (8S)-3',8-Cyclo-7,8-dihydroguanosine 5'-triphosphate + 5'-Deoxyadenosine + L-Methionine + Acceptor (R09394, EC 4.1.99.22). Catalysed by GTP 3',8-cyclase: moaA (C6V80_03215).
Step 2: (8S)-3',8-Cyclo-7,8-dihydroguanosine 5'-triphosphate <=> Precursor Z. (8S)-3',8-Cyclo-7,8-dihydroguanosine 5'-triphosphate + H2O <=> Precursor Z + Diphosphate (R11372, EC 4.6.1.17). Catalysed by cyclic pyranopterin monophosphate synthase: moaC (C6V80_06210).
Step 3: Precursor Z <=> Molybdopterin. Precursor Z + 2 Thiocarboxy-[sulfur-carrier protein] <=> Molybdopterin + 2 Sulfur-carrier protein (R09395, EC 2.8.1.12). Catalysed by molybdopterin synthase catalytic subunit: C6V80_00495.
Step 4: Molybdopterin <=> Adenylated molybdopterin. ATP + Molybdopterin <=> Diphosphate + Adenylated molybdopterin (R09726, EC 2.7.7.75). Catalysed by molybdopterin adenylyltransferase: C6V80_04445.
Step 5: Adenylated molybdopterin <=> Molybdoenzyme molybdenum cofactor. Adenylated molybdopterin + Molybdate <=> Molybdoenzyme molybdenum cofactor + AMP + H2O (R09735, EC 2.10.1.1). Catalysed by molybdopterin molybdotransferase: C6V80_00500.

Menaquinone biosynthesis, modified futalosine pathway (module M00931, complete in this genome):
Step 1: Chorismate <=> 3-[(1-Carboxyvinyl)oxy]benzoate. Chorismate <=> 3-[(1-Carboxyvinyl)oxy]benzoate + H2O (R10666, EC 4.2.1.151). Catalysed by chorismate dehydratase: C6V80_00485.
Step 2: 3-[(1-Carboxyvinyl)oxy]benzoate <=> 6-Amino-6-deoxyfutalosine. S-Adenosyl-L-methionine + 3-[(1-Carboxyvinyl)oxy]benzoate + H2O <=> 6-Amino-6-deoxyfutalosine + L-Methionine + HCO3- (R10667, EC 2.5.1.120). Catalysed by aminodeoxyfutalosine synthase: mqnE (C6V80_07275).
Step 3: 6-Amino-6-deoxyfutalosine <=> Dehypoxanthine futalosine. 6-Amino-6-deoxyfutalosine + H2O <=> Dehypoxanthine futalosine + Adenine (R10668, EC 3.2.2.30). Catalysed by adenosylhomocysteine/aminodeoxyfutalosine nucleosidase: C6V80_06455.
Step 4: Dehypoxanthine futalosine <=> Cyclic dehypoxanthine futalosine. Dehypoxanthine futalosine + S-Adenosyl-L-methionine <=> Cyclic dehypoxanthine futalosine + 5'-Deoxyadenosine + L-Methionine (R08588, EC 1.21.98.1). Catalysed by cyclic dehypoxanthinyl futalosine synthase: C6V80_05480.
Step 5: Cyclic dehypoxanthine futalosine <=> 1,4-Dihydroxy-6-naphthoate. Cyclic dehypoxanthine futalosine <=> 1,4-Dihydroxy-6-naphthoate + Glycerone (R08589, EC 4.1.99.29). Catalysed by 5,8-dihydroxy-2-naphthoate synthase: C6V80_01690.

Adenine ribonucleotide biosynthesis, IMP => ADP,ATP (module M00049, complete in this genome):
Step 1: IMP <=> N6-(1,2-Dicarboxyethyl)-AMP. GTP + IMP + L-Aspartate <=> GDP + Orthophosphate + N6-(1,2-Dicarboxyethyl)-AMP (R01135, EC 6.3.4.4). Catalysed by adenylosuccinate synthase: C6V80_08770.
Step 2: N6-(1,2-Dicarboxyethyl)-AMP <=> AMP. N6-(1,2-Dicarboxyethyl)-AMP <=> Fumarate + AMP (R01083, EC 4.3.2.2). Catalysed by adenylosuccinate lyase: C6V80_09375.
Step 3: AMP <=> ADP. ATP + AMP <=> 2 ADP (R00127, EC 2.7.4.3). Catalysed by adenylate kinase: C6V80_04765.
Step 4: ADP <=> ATP. ATP + NDP <=> ADP + Nucleoside triphosphate (R00331, EC 2.7.4.6). Catalysed by nucleoside-diphosphate kinase: C6V80_02135.

CMP-KDO biosynthesis, ribulose-5P => CMP-KDO (module M00063, complete in this genome):
Step 1: D-Ribulose 5-phosphate <=> D-Arabinose 5-phosphate. D-Arabinose 5-phosphate <=> D-Ribulose 5-phosphate (R01530, EC 5.3.1.13). Catalysed by arabinose-5-phosphate isomerase: C6V80_00795.
Step 2: D-Arabinose 5-phosphate <=> 3-Deoxy-D-manno-octulosonate 8-phosphate. 3-Deoxy-D-manno-octulosonate 8-phosphate + Orthophosphate <=> Phosphoenolpyruvate + D-Arabinose 5-phosphate + H2O (R03254, EC 2.5.1.55). Catalysed by 2-dehydro-3-deoxyphosphooctonate aldolase (KDO 8-P synthase): C6V80_09555.
Step 3: 3-Deoxy-D-manno-octulosonate 8-phosphate <=> 3-Deoxy-D-manno-octulosonate. 3-Deoxy-D-manno-octulosonate 8-phosphate + H2O <=> 3-Deoxy-D-manno-octulosonate + Orthophosphate (R03350, EC 3.1.3.45). Catalysed by 3-deoxy-D-manno-octulosonate 8-phosphate phosphatase (KDO 8-P phosphatase): C6V80_04475.
Step 4: 3-Deoxy-D-manno-octulosonate <=> CMP-3-deoxy-D-manno-octulosonate. CTP + 3-Deoxy-D-manno-octulosonate <=> Diphosphate + CMP-3-deoxy-D-manno-octulosonate (R03351, EC 2.7.7.38). Catalysed by 3-deoxy-manno-octulosonate cytidylyltransferase (CMP-KDO synthetase): kdsB (C6V80_04265).

Leucine biosynthesis, 2-oxoisovalerate => 2-oxoisocaproate (module M00432, complete in this genome):
Step 1: 3-Methyl-2-oxobutanoic acid + Acetyl-CoA <=> alpha-Isopropylmalate. alpha-Isopropylmalate + CoA <=> Acetyl-CoA + 3-Methyl-2-oxobutanoic acid + H2O (R01213, EC 2.3.3.13). Catalysed by 2-isopropylmalate synthase: C6V80_00635.
Step 2: alpha-Isopropylmalate => (2R,3S)-3-Isopropylmalate. alpha-Isopropylmalate <=> 2-Isopropylmaleate + H2O (R03968, EC 4.2.1.33). Catalysed by 3-isopropylmalate/(R)-2-methylmalate dehydratase large subunit: leuC (C6V80_09280); 3-isopropylmalate/(R)-2-methylmalate dehydratase small subunit: leuD (C6V80_07090). Then: (2R,3S)-3-Isopropylmalate <=> 2-Isopropylmaleate + H2O (R04001, EC 4.2.1.33). Catalysed by 3-isopropylmalate/(R)-2-methylmalate dehydratase large subunit: leuC; 3-isopropylmalate/(R)-2-methylmalate dehydratase small subunit: leuD.
Step 3: (2R,3S)-3-Isopropylmalate <=> 4-Methyl-2-oxopentanoate. (2R,3S)-3-Isopropylmalate + NAD+ <=> (2S)-2-Isopropyl-3-oxosuccinate + NADH + H+ (R04426, EC 1.1.1.85). Catalysed by 3-isopropylmalate dehydrogenase: leuB (C6V80_07095). Then: 4-Methyl-2-oxopentanoate + CO2 <=> (2S)-2-Isopropyl-3-oxosuccinate (R01652). Non-enzymatic.

Fatty acid biosynthesis, initiation (module M00082, complete in this genome):
Step 1: Acetyl-CoA <=> Malonyl-CoA. ATP + Acetyl-CoA + HCO3- <=> ADP + Orthophosphate + Malonyl-CoA (R00742, EC 6.4.1.2). Catalysed by acetyl-CoA carboxylase, biotin carboxylase subunit: C6V80_00230; acetyl-CoA carboxylase carboxyl transferase subunit alpha: accA (C6V80_02460); acetyl-CoA carboxylase carboxyl transferase subunit beta: accD (C6V80_00200); acetyl-CoA carboxylase biotin carboxyl carrier protein: accB (C6V80_00225).
Step 2: Malonyl-CoA <=> Malonyl-[acyl-carrier protein]. Malonyl-CoA + Acyl-carrier protein <=> CoA + Malonyl-[acyl-carrier protein] (R01626, EC 2.3.1.39). Catalysed by [acyl-carrier-protein] S-malonyltransferase: fabD (C6V80_06465).
Step 3: From the substrate of step 1: Acetyl-CoA <=> Acetyl-[acyl-carrier protein]. Reaction R01624. No gene is listed for this step.
Step 4: Acetyl-[acyl-carrier protein] + Malonyl-[acyl-carrier protein] <=> Acetoacetyl-[acp]. Reaction R04355 (C6V80_02455), as in step 1 of module M00083.
  Alternative to steps 3-4: Acetyl-CoA + Malonyl-[acyl-carrier protein] <=> Acetoacetyl-[acp]. Acetyl-CoA + Malonyl-[acyl-carrier protein] <=> Acetoacetyl-[acp] + CoA + CO2 (R10707, EC 2.3.1.180). Catalysed by 3-oxoacyl-[acyl-carrier-protein] synthase III: C6V80_02115.

Lipoic acid biosynthesis, plants and bacteria, octanoyl-ACP => dihydrolipoyl-E2/H (module M00881, complete in this genome):
Step 1: Octanoyl-[acp] <=> [Lipoyl-carrier protein E2]-N6-octanoyl-L-lysine. Octanoyl-[acp] + Lipoyl-carrier protein E2 <=> [Lipoyl-carrier protein E2]-N6-octanoyl-L-lysine + Acyl-carrier protein (R12427, EC 2.3.1.181). Catalysed by lipoyl(octanoyl) transferase: C6V80_04600.
Step 2: [Lipoyl-carrier protein E2]-N6-octanoyl-L-lysine <=> Enzyme N6-(dihydrolipoyl)lysine. [Lipoyl-carrier protein E2]-N6-octanoyl-L-lysine + [Fe-S] cluster scaffold protein carrying a [4Fe-4S]2+ cluster + 2 S-Adenosyl-L-methionine + 2 Reduced [2Fe-2S] ferredoxin + 8 H+ <=> Enzyme N6-(dihydrolipoyl)lysine + [Fe-S] cluster scaffold protein + 2 Hydrogen sulfide + 4 Fe2+ + 2 L-Methionine + 2 5'-Deoxyadenosine + 2 Oxidized [2Fe-2S] ferredoxin (R12423, EC 2.8.1.8). Catalysed by lipoyl synthase: C6V80_04595.
Step 3: From the substrate of step 1: Octanoyl-[acp] <=> [Glycine cleavage system H]-N6-octanoyl-L-lysine. Octanoyl-[acp] + Glycine cleavage system H <=> [Glycine cleavage system H]-N6-octanoyl-L-lysine + Acyl-carrier protein (R12428, EC 2.3.1.181). Catalysed by lipoyl(octanoyl) transferase: C6V80_04600.
Step 4: [Glycine cleavage system H]-N6-octanoyl-L-lysine <=> Dihydrolipoylprotein. [Glycine cleavage system H]-N6-octanoyl-L-lysine + [Fe-S] cluster scaffold protein carrying a [4Fe-4S]2+ cluster + 2 S-Adenosyl-L-methionine + 2 Reduced [2Fe-2S] ferredoxin + 8 H+ <=> Dihydrolipoylprotein + [Fe-S] cluster scaffold protein + 2 Hydrogen sulfide + 4 Fe2+ + 2 L-Methionine + 2 5'-Deoxyadenosine + 2 Oxidized [2Fe-2S] ferredoxin (R12424, EC 2.8.1.8). Catalysed by lipoyl synthase: C6V80_04595.

Proline biosynthesis, glutamate => proline (module M00015, complete in this genome):
Step 1: L-Glutamate <=> L-Glutamyl 5-phosphate. ATP + L-Glutamate <=> ADP + L-Glutamyl 5-phosphate (R00239, EC 2.7.2.11). Catalysed by glutamate 5-kinase: proB (C6V80_01310).
Step 2: L-Glutamyl 5-phosphate <=> L-Glutamate 5-semialdehyde. L-Glutamate 5-semialdehyde + Orthophosphate + NADP+ <=> L-Glutamyl 5-phosphate + NADPH + H+ (R03313, EC 1.2.1.41). Catalysed by glutamate-5-semialdehyde dehydrogenase: C6V80_06010.
Step 3: L-Glutamate 5-semialdehyde <=> (S)-1-Pyrroline-5-carboxylate. L-Glutamate 5-semialdehyde <=> (S)-1-Pyrroline-5-carboxylate + H2O (R03314). Non-enzymatic.
Step 4: (S)-1-Pyrroline-5-carboxylate <=> L-Proline. L-Proline + NADP+ <=> (S)-1-Pyrroline-5-carboxylate + NADPH + H+ (R01251, EC 1.5.1.2). Catalysed by pyrroline-5-carboxylate reductase: C6V80_05865.

Pyruvate oxidation, pyruvate => acetyl-CoA (module M00307, complete in this genome):
Step 1: Pyruvate + Thiamin diphosphate => 2-(alpha-Hydroxyethyl)thiamine diphosphate. Pyruvate + Thiamin diphosphate <=> 2-(alpha-Hydroxyethyl)thiamine diphosphate + CO2 (R00014, EC 1.2.4.1, 2.2.1.6). Catalysed by pyruvate dehydrogenase E1 component subunit alpha: C6V80_04575; pyruvate dehydrogenase E1 component subunit beta: C6V80_04570; acetolactate synthase I/II/III large subunit: C6V80_05995; acetolactate synthase I/III small subunit: ilvN.
Step 2: 2-(alpha-Hydroxyethyl)thiamine diphosphate + Enzyme N6-(lipoyl)lysine <=> [Dihydrolipoyllysine-residue acetyltransferase] S-acetyldihydrolipoyllysine + Thiamin diphosphate (R03270, EC 1.2.4.1). Catalysed by pyruvate dehydrogenase E1 component subunit alpha: C6V80_04575; pyruvate dehydrogenase E1 component subunit beta: C6V80_04570.
Step 3: [Dihydrolipoyllysine-residue acetyltransferase] S-acetyldihydrolipoyllysine => Acetyl-CoA + Enzyme N6-(dihydrolipoyl)lysine. Acetyl-CoA + Enzyme N6-(dihydrolipoyl)lysine <=> CoA + [Dihydrolipoyllysine-residue acetyltransferase] S-acetyldihydrolipoyllysine (R02569, EC 2.3.1.12). Catalysed by pyruvate dehydrogenase E2 component (dihydrolipoyllysine-residue acetyltransferase): C6V80_04565.
  Alternative to steps 1-3: Pyruvate <=> Acetyl-CoA. Pyruvate + CoA + NAD+ <=> Acetyl-CoA + CO2 + NADH + H+ (R00209, EC 1.2.1.104). Catalysed by pyruvate dehydrogenase E1 component subunit alpha: C6V80_04575; pyruvate dehydrogenase E1 component subunit beta: C6V80_04570; dihydrolipoyl dehydrogenase: C6V80_04560; pyruvate dehydrogenase E2 component (dihydrolipoyllysine-residue acetyltransferase): C6V80_04565. Alternatively: 2 Reduced ferredoxin + Acetyl-CoA + CO2 + 2 H+ <=> 2 Oxidized ferredoxin + Pyruvate + CoA (R01196, EC 1.2.7.1, 1.2.7.11). Catalysed by pyruvate ferredoxin oxidoreductase alpha subunit: C6V80_01470; pyruvate ferredoxin oxidoreductase beta subunit: C6V80_01475; pyruvate ferredoxin oxidoreductase delta subunit: C6V80_01465; pyruvate ferredoxin oxidoreductase gamma subunit: C6V80_01460; 2-oxoglutarate/2-oxoacid ferredoxin oxidoreductase subunit alpha: C6V80_04235; 2-oxoglutarate/2-oxoacid ferredoxin oxidoreductase subunit beta: C6V80_04240.
Step 4: Enzyme N6-(dihydrolipoyl)lysine <=> Enzyme N6-(lipoyl)lysine. Reaction R07618 (C6V80_04560), as in step 3 of module M00011.

Phosphatidylethanolamine (PE) biosynthesis, PA => PS => PE (module M00093, complete in this genome):
Step 1: Phosphatidate <=> CDP-diacylglycerol. CTP + Phosphatidate <=> Diphosphate + CDP-diacylglycerol (R01799, EC 2.7.7.41). Catalysed by phosphatidate cytidylyltransferase: C6V80_01435.
Step 2: CDP-diacylglycerol <=> Phosphatidylserine. CDP-diacylglycerol + L-Serine <=> CMP + Phosphatidylserine (R01800, EC 2.7.8.8). Catalysed by CDP-diacylglycerol---serine O-phosphatidyltransferase: pssA (C6V80_00630).
Step 3: Phosphatidylserine <=> Phosphatidylethanolamine. Phosphatidylserine <=> Phosphatidylethanolamine + CO2 (R02055, EC 4.1.1.65). Catalysed by phosphatidylserine decarboxylase: C6V80_00625, C6V80_00670.

Arginine biosynthesis, ornithine => arginine (module M00844, complete in this genome):
Step 1: Carbamoyl phosphate + L-Ornithine <=> L-Citrulline. Carbamoyl phosphate + L-Ornithine <=> Orthophosphate + L-Citrulline (R01398, EC 2.1.3.3). Catalysed by ornithine carbamoyltransferase: argF (C6V80_07335).
Step 2: L-Citrulline + L-Aspartate <=> N-(L-Arginino)succinate. ATP + L-Citrulline + L-Aspartate <=> AMP + Diphosphate + N-(L-Arginino)succinate (R01954, EC 6.3.4.5). Catalysed by argininosuccinate synthase: C6V80_03855.
Step 3: N-(L-Arginino)succinate <=> L-Arginine + Fumarate. N-(L-Arginino)succinate <=> Fumarate + L-Arginine (R01086, EC 4.3.2.1). Catalysed by argininosuccinate lyase: argH (C6V80_04855).

Cysteine biosynthesis, serine => cysteine (module M00021, complete in this genome):
Step 1: L-Serine <=> O-Acetyl-L-serine. L-Serine + Acetyl-CoA <=> O-Acetyl-L-serine + CoA (R00586, EC 2.3.1.30). Catalysed by serine O-acetyltransferase: cysE (C6V80_05915).
Step 2: O-Acetyl-L-serine + Hydrogen sulfide <=> L-Cysteine. O-Acetyl-L-serine + Hydrogen sulfide <=> L-Cysteine + Acetate (R00897, EC 2.5.1.47). Catalysed by cysteine synthase: C6V80_00860.

GDP-L-Fuc biosynthesis, GDP-Man => GDP-L-Fuc (module M01016, complete in this genome):
Step 1: GDP-mannose <=> GDP-4-dehydro-6-deoxy-D-mannose. GDP-mannose <=> GDP-4-dehydro-6-deoxy-D-mannose + H2O (R00888, EC 4.2.1.47). Catalysed by GDPmannose 4,6-dehydratase: gmd (C6V80_08720).
Step 2: GDP-4-dehydro-6-deoxy-D-mannose <=> GDP-L-fucose. GDP-L-fucose + NADP+ <=> GDP-4-dehydro-6-deoxy-D-mannose + NADPH + H+ (R05692, EC 1.1.1.271). Catalysed by GDP-L-fucose synthase: C6V80_08715.

UDP-GlcA/GalA biosynthesis, UDP-Glc => UDP-GlcA => UDP-GalA (module M00999, complete in this genome):
Step 1: UDP-glucose <=> UDP-glucuronate. UDP-glucose + H2O + 2 NAD+ <=> UDP-glucuronate + 2 NADH + 2 H+ (R00286, EC 1.1.1.22). Catalysed by UDPglucose 6-dehydrogenase: C6V80_08745.
Step 2: UDP-glucuronate <=> UDP-D-galacturonate (R01385, EC 5.1.3.6). Catalysed by UDP-glucuronate 4-epimerase: C6V80_08740.

Citrate cycle (TCA cycle, Krebs cycle) (module M00009, partly present):
Step 1: Acetyl-CoA + Oxaloacetate <=> Citrate. Reaction R00351. No gene is listed for this step.
Step 2: Citrate <=> Isocitrate. Citrate <=> cis-Aconitate + H2O (R01325, EC 4.2.1.3). Catalysed by aconitate hydratase 2 / 2-methylisocitrate dehydratase: acnB (C6V80_00790). Then: Isocitrate <=> cis-Aconitate + H2O (R01900, EC 4.2.1.3). Catalysed by aconitate hydratase 2 / 2-methylisocitrate dehydratase: acnB. Alternatively: Citrate <=> Isocitrate (R01324, EC 4.2.1.3). Catalysed by aconitate hydratase 2 / 2-methylisocitrate dehydratase: acnB.
Step 3: Isocitrate <=> 2-Oxoglutarate. Isocitrate + NADP+ <=> Oxalosuccinate + NADPH + H+ (R01899, EC 1.1.1.42). Catalysed by isocitrate dehydrogenase: C6V80_04200. Then: Oxalosuccinate <=> 2-Oxoglutarate + CO2 (R00268, EC 1.1.1.42). Catalysed by isocitrate dehydrogenase: C6V80_04200. Alternatively: Isocitrate + NADP+ <=> 2-Oxoglutarate + CO2 + NADPH + H+ (R00267, EC 1.1.1.42). Catalysed by isocitrate dehydrogenase: C6V80_04200.
Step 4: 2-Oxoglutarate + Enzyme N6-(lipoyl)lysine => [Dihydrolipoyllysine-residue succinyltransferase] S-succinyldihydrolipoyllysine. Reaction R00621 then R03316 or R01700. No gene is listed for this step.
Step 5: [Dihydrolipoyllysine-residue succinyltransferase] S-succinyldihydrolipoyllysine => Succinyl-CoA + Enzyme N6-(dihydrolipoyl)lysine. Reaction R02570. No gene is listed for this step.
Step 6: Enzyme N6-(dihydrolipoyl)lysine <=> Enzyme N6-(lipoyl)lysine. Reaction R07618 (C6V80_04560), as in step 3 of module M00011.
  Alternative to steps 4-5: 2-Oxoglutarate <=> Succinyl-CoA. Reaction R01197 (C6V80_04235, C6V80_04240, C6V80_04230, oorC), as in the alternative to steps 1-2 of module M00011.
Step 7: Succinyl-CoA <=> Succinate. Reaction R00405 (sucD, sucC), as in step 4 of module M00011.
